pyrimidine deoxyribonucleosides salvage in an organism or community that the file does not name
Subsystem of C_beijerinckii_791 (DriesClose/Validation-PaRMMoSaHN), a genome-scale metabolic model of an organism or community that the file does not name. It holds 8 reactions and 2 genes.

1. ATP:thymidine 5'-phosphotransferase, EC 2.7.1.145, 2.7.1.21, 2.7.1.75
   ATP + Thymidine -> H+ + ADP + dTMP  (cytosol)
   Genes: HFBJIN_02290

2. TMDSf, EC 2.1.1.45
   5-10-Methylenetetrahydrofolate + dUMP + FMNH2 <-> H+ + FMN + Tetrahydrofolate + dTMP  (cytosol)
   Genes: HFBJIN_25350

3. Cytidine aminohydrolase, EC 3.5.4.5, 3.5.4.14
   H2O + H+ + Cytidine -> NH3 + Uridine  (cytosol)

4. Deoxycytidine aminohydrolase, EC 3.5.4.5, 3.5.4.14
   H2O + H+ + Deoxycytidine -> NH3 + Deoxyuridine  (cytosol)

5. ATP:deoxyuridine 5'-phosphotransferase, EC 2.7.1.145, 2.7.1.21, 2.7.1.75
   ATP + Deoxyuridine -> H+ + ADP + dUMP  (cytosol)
   Genes: HFBJIN_02290

6. 5,10-Methylenetetrahydrofolate:dUMP C-methyltransferase, EC 2.1.1.45
   5-10-Methylenetetrahydrofolate + dUMP -> Dihydrofolate + dTMP  (cytosol)
   Genes: HFBJIN_25350

7. 5'-deoxy-5-fluorocytidine aminohydrolase, EC 3.5.4.5, 3.5.4.14
   H2O + H+ + 5'-Deoxy-5-fluorocytidine -> NH3 + Doxifluridine  (cytosol)

8. ATP:5-fluorodeoxyuridine 5'-phosphotransferase, EC 2.7.1.145, 2.7.1.21, 2.7.1.75
   ATP + Floxuridine -> ADP + 5-Fluorodeoxyuridine monophosphate  (cytosol)
   Genes: HFBJIN_02290

Genes: HFBJIN_02290, HFBJIN_25350